One subsystem of SRR9205770.asm1 (Gibbons-Lab/2021_microbiome_course_data), a genome-scale metabolic model of an organism or community that the file does not name: 3 reactions and 4 genes.
The model file names no subsystems; reactions are grouped by the subsystem or pathway that their identifiers have in BiGG, VMH, KEGG or MetaCyc, so a group may be only a fragment of its pathway.

reaction | equation | compartment | EC | gene rule | PMID
Acid phosphatase (FMN) | FMN C17H19N4O9P + H2O → Phosphate + Riboflavin C17H20N4O6 | cytosol | 3.1.3.102, 3.1.3.2 | k141_104_17 or k141_105_166 | -
GTP cyclohydrolase II | GTP + 3 H2O → 2 5 Diamino 6 hydroxy 4 5 phosphoribosylamino pyrimidine + Formate + 2 H+ + Diphosphate | cytosol | - | k141_29_31 | -
Diaminohydroxyphosphoribosylaminopyrimidine deaminase | 2 5 Diamino 6 hydroxy 4 5 phosphoribosylamino pyrimidine + H2O + H+ → 5-Amino-6-(5'-phosphoribosylamino)uracil + Ammonium | cytosol | - | k141_50_109 | -

Genes: k141_104_17, k141_105_166, k141_50_109, k141_29_31

Subsystem: Riboflavin metabolism